Pathway: Nucleotide excision repair - Methylobacterium sp. AMS5
KEGG pathway meta03420
Organism: Methylobacterium sp. AMS5 (Prokaryotes > Bacteria > Alphaproteobacteria > Methylobacterium)
Genes are placed on KEGG's reference pathway by orthology. The organism may not use every step.
Class: Genetic Information Processing > Replication and repair

[Genes]
* Y590_05495: DEAD/DEAH box helicase [K03723; EC 5.6.2.4]
* Y590_20775: transcription-repair coupling factor [K03723; EC 5.6.2.4]
* Y590_19325: excinuclease ABC subunit [K03701]
* Y590_20210: excinuclease ABC subunit [K03702]
* Y590_13910: excinuclease ABC subunit [K03703]
